A KEGG organism pathway
Organism: Prochlorococcus marinus MIT 9313 (Prokaryotes > Bacteria > Cyanobacteriota > Prochlorococcus)
Genes are placed on KEGG's reference pathway by orthology. The organism may not use every step.

## Reactions
  beta-Alanine => Pantothenate. ATP + (R)-Pantoate + beta-Alanine <=> AMP + Diphosphate + Pantothenate (R02473, EC 6.3.2.1). Catalysed by pantoate ligase / CMP/dCMP kinase: putative bifunctional enzyme (PMT_1689).
  L-Aspartate => beta-Alanine. L-Aspartate <=> beta-Alanine + CO2 (R00489, EC 4.1.1.15). Catalysed by glutamate decarboxylase: PMT_0474.
  5,6-Dihydrouracil <=> Uracil. 5,6-Dihydrouracil + NAD+ <=> Uracil + NADH + H+ (R00977, EC 1.3.1.1). Catalysed by dihydropyrimidine dehydrogenase (NAD+) subunit PreT: PMT_1557.
  3-Aminopropanal => beta-Alanine. 3-Aminopropanal + NAD+ + H2O <=> beta-Alanine + NADH + H+ (R00904, EC 1.2.1.3). Catalysed by aldehyde dehydrogenase (NAD+): PMT_0191.
  4-Aminobutyraldehyde => 4-Aminobutanoate. 4-Aminobutyraldehyde + NAD+ + H2O <=> 4-Aminobutanoate + NADH + H+ (R02549, EC 1.2.1.3). Catalysed by aldehyde dehydrogenase (NAD+): PMT_0191.

## Compounds on the reference map, across all species
Acetyl-CoA; L-Aspartate; Malonyl-CoA; beta-Alanine; Propanoyl-CoA; Uracil; L-Histidine; 3-Oxopropanoate; Spermidine; 4-Aminobutanoate; Malonate; Carnosine; 5,6-Dihydrouracil; 4-Aminobutyraldehyde; Spermine; Propynoate; Pantothenate; Propenoyl-CoA; 1,3-Diaminopropane; 3-Hydroxypropanoate; N-Acetyl-beta-alanine; beta-Alanyl-N(pi)-methyl-L-histidine; beta-Alanyl-CoA; 3-Ureidopropionate; D-4'-Phosphopantothenate; Quinolinate; beta-Alanyl-L-arginine; beta-Alanyl-L-lysine; 3-Aminopropanal; 3-Hydroxypropionyl-CoA; beta-Nitropropanoate; 3-Aminopropiononitrile

This pathway is beta-Alanine metabolism - Prochlorococcus marinus MIT 9313.
KEGG pathway pmt00410
Class: Metabolism > Metabolism of other amino acids

## Related pathways
  Fatty acid biosynthesis; Pyrimidine metabolism; Alanine, aspartate and glutamate metabolism; Arginine and proline metabolism; Cyanoamino acid metabolism; Propanoate metabolism; Pantothenate and CoA biosynthesis
